Pathway: Degradation of aromatic compounds - Cereibacter sphaeroides 2.4.1
KEGG pathway rsp01220
Organism: Cereibacter sphaeroides 2.4.1 (Prokaryotes > Bacteria > Alphaproteobacteria > Cereibacter)
Genes are placed on KEGG's reference pathway by orthology. The organism may not use every step.
Class: Pathway map

[Reactions]
  Catechol => 2-Hydroxymuconate semialdehyde. Catechol + Oxygen <=> 2-Hydroxymuconate semialdehyde (R00816, EC 1.13.11.2). Catalysed by catechol 2,3-dioxygenase: RSP_3021; catechol 2,3-dioxygenase: RSP_2217.
  4-Methylcatechol => 2-Hydroxy-5-methyl-cis,cis-muconic semialdehyde. 4-Methylcatechol + Oxygen <=> 2-Hydroxy-5-methyl-cis,cis-muconic semialdehyde (R05295, EC 1.13.11.2). Catalysed by catechol 2,3-dioxygenase: RSP_3021; catechol 2,3-dioxygenase: RSP_2217.
  trans-Cinnamate => cis-3-(3-Carboxyethenyl)-3,5-cyclohexadiene-1,2-diol. trans-Cinnamate + Oxygen + NADH + H+ <=> cis-3-(3-Carboxyethenyl)-3,5-cyclohexadiene-1,2-diol + NAD+ (R06783, EC 1.14.12.19). Catalysed by 3-phenylpropionate/trans-cinnamate dioxygenase ferredoxin reductase component: RSP_0900.
  2-Oxo-2,3-dihydrofuran-5-acetate => 3-Oxoadipate. 2-Oxo-2,3-dihydrofuran-5-acetate + H2O <=> 3-Oxoadipate (R02991, EC 3.1.1.24). Catalysed by 3-oxoadipate enol-lactonase: RSP_2251, pcaD (RSP_3962).
  2-Carboxy-2,5-dihydro-5-oxofuran-2-acetate => 2-Oxo-2,3-dihydrofuran-5-acetate. 2-Carboxy-2,5-dihydro-5-oxofuran-2-acetate <=> 2-Oxo-2,3-dihydrofuran-5-acetate + CO2 (R03470, EC 4.1.1.44). Catalysed by 4-carboxymuconolactone decarboxylase: RSP_2524.
  2,3-Dihydroxytoluene => 2-Hydroxy-6-keto-2,4-heptadienoate. 2,3-Dihydroxytoluene + Oxygen <=> 2-Hydroxy-6-keto-2,4-heptadienoate (R04089, EC 1.13.11.2). Catalysed by catechol 2,3-dioxygenase: RSP_3021; catechol 2,3-dioxygenase: RSP_2217.
  Phenol => 4-Hydroxybenzoate. 4-Hydroxybenzoate <=> Phenol + CO2 (R01238, EC 4.1.1.61). Catalysed by flavin prenyltransferase: RSP_0468.
  4-Hydroxyphenylacetate => 3,4-Dihydroxyphenylacetate. 4-Hydroxyphenylacetate + Oxygen + NADH + H+ <=> 3,4-Dihydroxyphenylacetate + NAD+ + H2O (R02698, EC 1.14.14.9). Catalysed by flavin reductase (NADH): RSP_3957.
  3-Vinylcatechol => 2-Hydroxy-6-oxoocta-2,4,7-trienoate. 3-Vinylcatechol + Oxygen <=> 2-Hydroxy-6-oxoocta-2,4,7-trienoate (R05404, EC 1.13.11.2). Catalysed by catechol 2,3-dioxygenase: RSP_3021; catechol 2,3-dioxygenase: RSP_2217.
  Phenylpropanoate => cis-3-(Carboxy-ethyl)-3,5-cyclo-hexadiene-1,2-diol. Phenylpropanoate + Oxygen + NADH + H+ <=> cis-3-(Carboxy-ethyl)-3,5-cyclo-hexadiene-1,2-diol + NAD+ (R06782, EC 1.14.12.19). Catalysed by 3-phenylpropionate/trans-cinnamate dioxygenase ferredoxin reductase component: RSP_0900.
  1-Hydroxymethylnaphthalene => 1-Naphthaldehyde. 1-Hydroxymethylnaphthalene + NAD+ <=> 1-Naphthaldehyde + NADH + H+ (R06917, EC 1.1.1.1). Catalysed by S-(hydroxymethyl)glutathione dehydrogenase / alcohol dehydrogenase: adhI (RSP_2576).
  (2-Naphthyl)methanol => 2-Naphthaldehyde. (2-Naphthyl)methanol + NAD+ <=> 2-Naphthaldehyde + NADH + H+ (R06927, EC 1.1.1.1). Catalysed by S-(hydroxymethyl)glutathione dehydrogenase / alcohol dehydrogenase: adhI.
